Alternate Carbon Metabolism in Prevotella nigrescens ATCC 33563
Subsystem of EMBL GEMs Prevotella nigrescens ATCC 33563, a genome-scale metabolic model of Prevotella nigrescens ATCC 33563. It holds 40 reactions and 32 genes.
The model file names no subsystems; reactions are grouped by the subsystem or pathway that their identifiers have in BiGG, VMH, KEGG or MetaCyc, so a group may be only a fragment of its pathway.

reaction | equation | compartment | EC | gene rule | PMID
2HH24DDH1: 2hh24dd hydratase | H2O + 2-Hydroxyhepta-2-4-dienedioate => 2,4-Dihydroxyhept-2-enedioate | cytosol | - | WP_004366718.1 | -
DHEDAA: 2,4-dihydroxyhept-2-ene-1,7-dioic acid aldolase | 2,4-Dihydroxyhept-2-enedioate => Pyruvate + Succinic semialdehyde | cytosol | 4.1.2.52 | - | -
A5PISO: Arabinose-5-phosphate isomerase | D-Ribulose 5-phosphate <=> D-Arabinose 5-phosphate | cytosol | 5.3.1.13 | WP_004362192.1 | -
ACNML: N-Acetylneuraminate lyase | N-Acetylneuraminate => N-Acetyl-D-mannosamine + Pyruvate | cytosol | 4.1.3.3 | - | -
AMANK: N-acetyl-D-mannosamine kinase | N-Acetyl-D-mannosamine + ATP => N-Acetyl-D-mannosamine 6-phosphate + ADP + H+ | cytosol | 2.7.1.60 | - | -
AMANAPEr: N-acetylmannosamine 6-phosphate epimerase | N-Acetyl-D-mannosamine 6-phosphate <=> N-Acetyl-D-glucosamine 6-phosphate | cytosol | 5.1.3.9 | - | -
ALLTAMH: Allantoate amidohydrolase | Allantoate + 2 H+ + 2 H2O => CO2 + 2 Ammonium + (-)-Ureidoglycolate | cytosol | 3.5.3.9 | - | -
ARABDI: L-fucose isomerase | D Arabinose <=> D-Ribulose | cytosol | 5.3.1.3 | WP_004366939.1 | -
CDGUNPD: 3,5-cyclic-nucleotide phosphodiesterase | H2O + Cyclic diguanosine monophosphate => H+ + 5-Phosphoguanylyl(3->5)guanosine | cytosol | - | rprY [WP_004364844_1] or WP_004366249.1 | -
DTARTD: D(-)-tartrate dehydratase | D-tartrate => H2O + Oxaloacetate | cytosol | 4.2.1.81 | WP_004366000.1 | -
G3PD2: Glycerol-3-phosphate dehydrogenase (NADP) | Glycerol 3-phosphate + NADP+ <=> Dihydroxyacetone phosphate + H+ + NADPH | cytosol | 1.1.1.94 | J5A59_RS11430 [WP_036882105_1] | -
TGBPA: Tagatose-bisphosphate aldolase | D-Tagatose 1,6-biphosphate <=> Dihydroxyacetone phosphate + Glyceraldehyde 3-phosphate | cytosol | 4.1.2.40 | - | -
GLTPD: Galactitol-1-phosphate dehydrogenase | Galactitol 1-phosphate + NAD+ <=> H+ + NADH + D-Tagatose 6-phosphate | cytosol | 1.1.1.251, 1.1.1. | - | -
PFK_2: Phosphofructokinase | ATP + D-Tagatose 6-phosphate => ADP + H+ + D-Tagatose 1,6-biphosphate | cytosol | 2.7.1.56 | pfkA [WP_004362160_1] | -
GLYCTO4: Glycolate oxidase | 2-Demethylmenaquinone 8 + Glycolate => 2-Demethylmenaquinol 8 + Glyoxylate | cytosol | - | - | -
HADPCOADH3: 3-hydroxyadipyl-CoA dehydrogenase (NAD+) | (3S)-3-Hydroxyadipyl-CoA + NAD+ <=> H+ + NADH + 3-Oxoadipyl-CoA | cytosol | 1.1.1.35 | - | -
HPYRRx: Hydroxypyruvate reductase (NADH) | H+ + Hydroxypyruvate + NADH => (R)-Glycerate + NAD+ | cytosol | 1.1.1.81 | WP_004366182.1 or J5A59_RS10940 [WP_004366358_1] | -
MLTG5: Maltodextrin glucosidase (maltoheptaose) | H2O + Maltoheptaose => D-Glucose + Maltohexaose | cytosol | 3.2.1.20 | WP_004366285.1 | -
MLTG4: Maltodextrin glucosidase (maltohexaose) | H2O + Maltohexaose => D-Glucose + Maltopentaose | cytosol | 3.2.1.20 | WP_004366285.1 | -
MLTG3: Maltodextrin glucosidase (maltopentaose) | H2O + Maltopentaose => D-Glucose + Maltotetraose | cytosol | 3.2.1.74 | WP_004366285.1 | -
MLTG2: Maltodextrin glucosidase (maltotetraose) | H2O + Maltotetraose => D-Glucose + Maltotriose | cytosol | - | WP_004366285.1 | -
MLTG1: Maltodextrin glucosidase (maltotriose) | H2O + Maltotriose => D-Glucose + Maltose | cytosol | 3.2.1.20 | WP_004366285.1 | -
MTI: Maltose trehalose isomerase | Trehalose <=> Maltose | cytosol | 5.4.99.16 | WP_004367345.1 | -
MMCD: Methylmalonyl-CoA decarboxylase | H+ + (S)-Methylmalonyl-CoA => CO2 + Propanoyl-CoA | cytosol | 4.1.1.9 | - | -
POR3b: Pyruvate synthase | 2-Oxobutanoate + CoA + Ferredoxin (oxidized form 4:2) <=> CO2 + H+ + Propanoyl-CoA + Ferredoxin (reduced form 4:2) | cytosol | - | J5A59_RS10060 [WP_004364446_1] and J5A59_RS10050 [WP_004364448_1] and J5A59_RS10045 [WP_004364449_1] and J5A59_RS10055 [WP_004366241_1] | -
VOR1b: 4-methyl-2-oxopentaoate dehydrogenase (ferredoxin) | 4-Methyl-2-oxopentanoate + CoA + Ferredoxin (oxidized form 4:2) <=> CO2 + H+ + Isovaleryl-CoA + Ferredoxin (reduced form 4:2) | cytosol | - | J5A59_RS10060 [WP_004364446_1] and J5A59_RS10050 [WP_004364448_1] and J5A59_RS10045 [WP_004364449_1] and J5A59_RS10055 [WP_004366241_1] | -
VOR2b: 3-methyl-2-oxobutanoate dehydrogenase (ferredoxin) | 3-Methyl-2-oxobutanoate + CoA + Ferredoxin (oxidized form 4:2) <=> CO2 + H+ + Isobutyryl-CoA + Ferredoxin (reduced form 4:2) | cytosol | - | J5A59_RS10060 [WP_004364446_1] and J5A59_RS10050 [WP_004364448_1] and J5A59_RS10045 [WP_004364449_1] and J5A59_RS10055 [WP_004366241_1] | -
VOR3b: 3-methyl-2-oxopentanoate dehydrogenase (ferredoxin) | (S)-3-Methyl-2-oxopentanoate + CoA + Ferredoxin (oxidized form 4:2) <=> CO2 + H+ + 2-Methylbutanoyl-CoA + Ferredoxin (reduced form 4:2) | cytosol | - | J5A59_RS10060 [WP_004364446_1] and J5A59_RS10050 [WP_004364448_1] and J5A59_RS10045 [WP_004364449_1] and J5A59_RS10055 [WP_004366241_1] | -
PTA2: Phosphate acetyltransferase | Phosphate + Propanoyl-CoA => CoA + Propanoyl phosphate | cytosol | 2.3.1.8 | pta [WP_004362973_1] | -
PPAKr: Propionate kinase | ADP + Propanoyl phosphate <=> ATP + Propionate (n-C3:0) | cytosol | 2.7.2.15 | WP_004366729.1 | -
OBTFL: 2-Oxobutanoate formate lyase | 2-Oxobutanoate + CoA => Formate + Propanoyl-CoA | cytosol | 2.3.1.54 | WP_004367815.1 and WP_004367816.1 | -
PGMT: Phosphoglucomutase | D-Glucose 1-phosphate <=> D-Glucose 6-phosphate | cytosol | 5.4.2.5 | WP_004366476.1 or WP_004367185.1 | -
PMANM: Phosphomannomutase | D-Mannose 1-phosphate <=> D-Mannose 6-phosphate | cytosol | 5.4.2.8 | J5A59_RS01515 [WP_004362833_1] or WP_040556763.1 | -
MAN6PI: Mannose-6-phosphate isomerase | D-Mannose 6-phosphate <=> D-Fructose 6-phosphate | cytosol | 5.3.1.8 | J5A59_RS07590 [WP_004365748_1] or WP_004365957.1 or WP_004366286.1 | -
PPM2: Phosphopentomutase 2 (deoxyribose) | 2-Deoxy-D-ribose 1-phosphate <=> 2-Deoxy-D-ribose 5-phosphate | cytosol | 5.4.2.7 | - | -
DRPA: Deoxyribose-phosphate aldolase | 2-Deoxy-D-ribose 5-phosphate => Acetaldehyde + Glyceraldehyde 3-phosphate | cytosol | 4.1.2.4 | WP_004366957.1 | -
SUCR: Sucrose hydrolyzing enzyme | H2O + Sucrose => D-Fructose + D-Glucose | cytosol | 3.2.1.48 | WP_004366285.1 | -
HEX7: Hexokinase (D-fructose:ATP) | ATP + D-Fructose => ADP + D-Fructose 6-phosphate + H+ | cytosol | 2.7.1.4 | J5A59_RS06200 [WP_036875395_1] | -
TRE6PH: Trehalose-6-phosphate hydrolase | H2O + Alpha,alpha'-Trehalose 6-phosphate => D-Glucose 6-phosphate + D-Glucose | cytosol | 3.2.1.93 | WP_004366285.1 | -
UDPG4E: UDPglucose 4-epimerase | UDPglucose <=> UDPgalactose | cytosol | 5.1.3.2 | WP_004365756.1 or WP_004366393.1 or WP_004366910.1 | -